Citric Acid Cycle in an organism or community that the file does not name
Subsystem of SRR9222049.asm1 (Gibbons-Lab/2021_microbiome_course_data), a genome-scale metabolic model of an organism or community that the file does not name. It holds 8 reactions and 8 genes.
The model file names no subsystems; reactions are grouped by the subsystem or pathway that their identifiers have in BiGG, VMH, KEGG or MetaCyc, so a group may be only a fragment of its pathway.

reaction | equation | compartment | EC | gene rule | PMID
ACONT: Aconitate hydratase | Citrate <-> Isocitrate | cytosol | 4.2.1.3 | k141_49_15 or k141_49_16 | -
ACONTb: Aconitase (half-reaction B, Isocitrate hydro-lyase) | Cis-Aconitate + H2O <-> Isocitrate | cytosol | 4.2.1.3 | k141_49_16 | -
ACONTa: Aconitase (half-reaction A, Citrate hydro-lyase) | Citrate <-> Cis-Aconitate + H2O | cytosol | 4.2.1.3 | k141_49_16 | -
AKGDH: 2-Oxogluterate dehydrogenase | 2-Oxoglutarate + CoA + NAD+ -> CO2 + NADH + Succinyl-CoA | cytosol | 1.2.1.52, 1.2.4.2, 1.8.1.4, 2.3.1.61 | k141_49_106 or (k141_49_106 and k141_49_107) or (k141_49_107 and k141_50_140) | -
SUCOAS: Succinyl-CoA synthetase (ADP-forming) | ATP + CoA + Succinate <-> ADP + Phosphate + Succinyl-CoA | cytosol | 6.2.1.5 | - | -
FUM: Fumarase | Fumarate + H2O <-> L-Malate | cytosol | 4.2.1.2 | - | -
MDH: Malate dehydrogenase | L-Malate + NAD+ <-> H+ + NADH + Oxaloacetate | cytosol | 1.1.1.299, 1.1.1.37 | k141_49_32 or k141_50_4 | -
SUCD1: Succinate dehydrogenase | FADH2 + Fumarate -> FAD + Succinate | cytosol | 1.3.5.1 | k141_49_60 | -